Lactobacillus crispatus strain VMC2 (Tjmoutinho/Lactobacillus): Steroid biosynthesis
Organism: Lactobacillus crispatus
3 reactions and 1 gene.
The model file names no subsystems; reactions are grouped by the subsystem or pathway that their identifiers have in BiGG, VMH, KEGG or MetaCyc, so a group may be only a fragment of its pathway.

- S-Adenosyl-L-methionine + Cycloartenol ⇌ S-Adenosyl-homocysteine + H+ + 24-Methylenecycloartanol in the cytosol. rxn07312 (EC 2.1.1.41), encoded by 47770__SBML_DOT#SBML_DOT__peg_._44.
- S-Adenosyl-L-methionine + Zymosterol ⇌ S-Adenosyl-homocysteine + H+ + Fecosterol in the cytosol. S-Adenosyl-L-methionine:zymosterol C-methyltransferase (EC 2.1.1.41), encoded by 47770__SBML_DOT#SBML_DOT__peg_._44.
- Lanosterol → Squalene 2,3-oxide in the cytosol. (S)-2,3-Epoxysqualene mutase (cyclizing, lanosterol-forming) (EC 5.4.99.7), no gene assigned.